A KEGG organism pathway
Organism: Brachyspira pilosicoli 95/1000 (Prokaryotes > Bacteria > Spirochaetota > Brachyspira)
Genes are placed on KEGG's reference pathway by orthology. The organism may not use every step.

Reactions:
- 1D-myo-Inositol 3-phosphate => myo-Inositol. 1D-myo-Inositol 3-phosphate + H2O <=> myo-Inositol + Orthophosphate (R01187, EC 3.1.3.25). Catalysed by myo-inositol-1(or 4)-monophosphatase: suhB (BP951000_0498).
- Inositol 1-phosphate => myo-Inositol. Inositol 1-phosphate + H2O <=> myo-Inositol + Orthophosphate (R01185, EC 3.1.3.25). Catalysed by myo-inositol-1(or 4)-monophosphatase: suhB.
- Glycerone phosphate => D-Glyceraldehyde 3-phosphate. D-Glyceraldehyde 3-phosphate <=> Glycerone phosphate (R01015, EC 5.3.1.1). Catalysed by triosephosphate isomerase (TIM): tpiA (BP951000_0658).
- myo-Inositol 4-phosphate => myo-Inositol. myo-Inositol 4-phosphate + H2O <=> myo-Inositol + Orthophosphate (R01186, EC 3.1.3.25). Catalysed by myo-inositol-1(or 4)-monophosphatase: suhB.

This pathway is Inositol phosphate metabolism - Brachyspira pilosicoli 95/1000.
KEGG pathway bpo00562
Class: Metabolism > Carbohydrate metabolism
